Lysine biosynthesis in an organism or community that the file does not name
Subsystem of bin22.mdl (vicru93/Community-scale-metabolic-modelling-in-AD), a genome-scale metabolic model of an organism or community that the file does not name. It holds 10 reactions and 17 genes.
The model file names no subsystems; reactions are grouped by the subsystem or pathway that their identifiers have in BiGG, VMH, KEGG or MetaCyc, so a group may be only a fragment of its pathway.

1. UDP-N-acetylmuramoyl-L-alanyl-D-glutamate:(L)-meso-2,6-diaminoheptanedioate gamma-ligase (ADP-forming), EC 6.3.2.13
   ATP + meso-2,6-Diaminopimelate + UDP-N-acetylmuramoyl-L-alanyl-D-glutamate => ADP + Phosphate + H+ + UDP-N-acetylmuramoyl-L-alanyl-D-gamma-glutamyl-meso-2-6-diaminopimelate  (cytosol)
   Genes: bin22.fa_assembly.RAST.CDS.801_mRNA and bin22.fa_assembly.RAST.CDS.801 and bin22.fa_assembly.RAST.CDS.800_mRNA and bin22.fa_assembly.RAST.CDS.800
   Rhea 23677, 23679; KEGG R02788; MetaNetX MNXR138890, MNXR107722

2. UDP-N-acetylmuramoyl-L-alanyl-D-glutamyl-meso-2,6-diaminoheptanedioate:D-alanyl-D-alanine ligase(ADP-forming), EC 6.3.2.15, 6.3.2.10
   ATP + Ala-Ala + UDP-N-acetylmuramoyl-L-alanyl-D-gamma-glutamyl-meso-2-6-diaminopimelate => ADP + Phosphate + H+ + UDP-N-acetylmuramoyl-L-alanyl-D-glutamyl-6-carboxy-L-lysyl-D-alanyl- D-alanine  (cytosol)
   Rhea 28377, 28375; KEGG R04617; MetaNetX MNXR139294

3. meso-2,6-diaminoheptanedioate carboxy-lyase (L-lysine-forming), EC 4.1.1.20
   H+ + meso-2,6-Diaminopimelate => CO2 + L-Lysine  (cytosol)
   Genes: bin22.fa_assembly.RAST.CDS.881_mRNA and bin22.fa_assembly.RAST.CDS.881
   Rhea 15102, 15104; KEGG R00451; MetaNetX MNXR97141

4. N-Succinyl-LL-2,6-diaminoheptanedioate amidohydrolase, EC 3.5.1.18
   H2O + N-Succinyl-L-2,6-diaminopimelate <=> Succinate + LL-2,6-Diaminopimelate  (cytosol)
   Genes: bin22.fa_assembly.RAST.CDS.945_mRNA and bin22.fa_assembly.RAST.CDS.945 and bin22.fa_assembly.RAST.CDS.1658_mRNA and bin22.fa_assembly.RAST.CDS.1658
   Rhea 22611; KEGG R02734; MetaNetX MNXR104300

5. LysW:L-2-aminoadipate ligase (ADP-forming), EC 6.3.2.-, 6.3.2.43
   ATP + L-2-Aminoadipate + C-terminal L-glutamo group(2-) <=> ADP + Phosphate + H+ + C-terminal-L-glutamyl-gamma-L-alpha-aminoadipate(3-)  (cytosol)
   Genes: bin22.fa_assembly.RAST.CDS.439
   Rhea 41941, 41943; KEGG R09775; MetaNetX MNXR113179, MNXR119065

6. L-aspartate-4-semialdehyde hydro-lyase [adding pyruvate and cyclizing; (2S,4S)-4-hydroxy-2,3,4,5-tetrahydrodipicolinate-forming], EC 4.3.3.7
   Pyruvate + L-Aspartate4-semialdehyde => H2O + H+ + (2S,4S)-4-Hydroxy-2,3,4,5-tetrahydrodipicolinate  (cytosol)
   Genes: bin22.fa_assembly.RAST.CDS.1192 and bin22.fa_assembly.RAST.CDS.1192_mRNA
   KEGG R10147; MetaNetX MNXR113514

7. 2,3,4,5-tetrahydrodipicolinate:NADP+ 4-oxidoreductase
   H2O + NADP + tetrahydrodipicolinate <=> NADPH + H+ + (2S,4S)-4-Hydroxy-2,3,4,5-tetrahydrodipicolinate  (cytosol)
   Genes: bin22.fa_assembly.RAST.CDS.2173_mRNA and bin22.fa_assembly.RAST.CDS.817 and bin22.fa_assembly.RAST.CDS.817_mRNA and bin22.fa_assembly.RAST.CDS.2173
   KEGG R04199

8. 2,3,4,5-tetrahydrodipicolinate:NAD+ 4-oxidoreductase, EC 1.17.1.8
   H2O + NAD + tetrahydrodipicolinate <=> NADH + H+ + (2S,4S)-4-Hydroxy-2,3,4,5-tetrahydrodipicolinate  (cytosol)
   Genes: bin22.fa_assembly.RAST.CDS.2173_mRNA and bin22.fa_assembly.RAST.CDS.817 and bin22.fa_assembly.RAST.CDS.817_mRNA and bin22.fa_assembly.RAST.CDS.2173
   KEGG R04198

9. rxn03012, EC 3.5.99.-
   L-2-Amino-6-oxopimelate => H2O + H+ + tetrahydrodipicolinate  (cytosol)
   Rhea 24800, 24798; KEGG R04336; MetaNetX MNXR108820, MNXR139271

10. 2,3,4,5-Tetrahydrodipicolinate:NADP+ oxidoreductase, EC 1.3.1.26
   NADP + tetrahydrodipicolinate <=> NADPH + H+ + Dihydrodipicolinate  (cytosol)
   Genes: bin22.fa_assembly.RAST.CDS.2173_mRNA and bin22.fa_assembly.RAST.CDS.817 and bin22.fa_assembly.RAST.CDS.817_mRNA and bin22.fa_assembly.RAST.CDS.2173
   Rhea 35334; KEGG R04199; MetaNetX MNXR142020, MNXR139260